De Novo Triacylglycerol Biosynthesis TG(14:1(9Z)/20:2(11Z,14Z)/22:1(13Z)) (SMP0073380, PW074396)

Organism: Bos taurus
Category: Metabolic

Description
A triglyceride (TG, triacylglycerol, TAG, or triacylglyceride) is an ester derived from glycerol and three fatty acids. Triglycerides are the main constituents of body fat in humans and other animals, as well as vegetable fat. They are also present in the blood to enable the bidirectional transference of adipose fat and blood glucose from the liver, and are a major component of human skin oils (Wikipedia). De novo biosynthesis of triglycerides is also known as the phosphatidic acid pathway, and it is mainly associated with the liver and adipose tissue. All membrane-localized enzymes are coloured dark green in the image. First, dihydroxyacetone phosphate (or glycerone phosphate) from glycolysis is used by the cytosolic enzyme glycerol-3-phosphate dehydrogenase [NAD(+)] to synthesize sn-glycerol 3-phosphate. Second, the mitochondrial outer membrane enzyme glycerol-3-phosphate acyltransferase esterifies an acyl-group to the sn-1 position of sn-glycerol 3-phosphate to form 1-acyl-sn-glycerol 3-phosphate (lysophosphatidic acid or LPA). The next three steps are localized to the endoplasmic reticulum membrane. The enzyme 1-acyl-sn-glycerol-3-phosphate acyltransferase converts LPA into phosphatidic acid (1,2-diacyl-sn-glycerol 3-phosphate) by esterifying an acyl-group to the sn-2 position of the glycerol backbone. Next, magnesium-dependent phosphatidate phosphatase catalyzes the conversion of phosphatidic acid into diacylglycerol. Last, the enzyme diacylglycerol O-acyltransferase synthesizes triacylglycerol from diacylglycerol and a fatty acyl-CoA.

Proteins
Glycerol-3-phosphate dehydrogenase [NAD(+)], cytoplasmic (GPD1, Q5EA88); Dihydroxyacetone phosphate acyltransferase (GNPAT, A4IF87); Lipin 1 (LPIN1, E1BPE8); Diacylglycerol O-acyltransferase 1 (DGAT1, Q8MK44); 1-acyl-sn-glycerol-3-phosphate acyltransferase alpha (AGPAT1, Q95JH2)

Metabolites
Coenzyme A; DG(14:1(9Z)/20:2(11Z,14Z)/0:0); Dihydroxyacetone phosphate; Eicosadienoyl-CoA; Erucoyl-CoA; Glycerol 3-phosphate; Hydrogen Ion; LPA(14:1(9Z)/0:0); Myristoleoyl-CoA; NAD; NADH; PA(14:1(9Z)/20:2(11Z,14Z)); Phosphate; TG(14:1(9Z)/20:2(11Z,14Z)/22:1(13Z)); Water

Reactions and transport
1. NADH + Dihydroxyacetone phosphate + Hydrogen Ion => NAD + Glycerol 3-phosphate; enzyme: Glycerol-3-phosphate dehydrogenase [NAD(+)], cytoplasmic (GPD1)
2. Myristoleoyl-CoA + Glycerol 3-phosphate => Coenzyme A + LPA(14:1(9Z)/0:0); enzyme: Dihydroxyacetone phosphate acyltransferase (GNPAT)
3. Transport: LPA(14:1(9Z)/0:0) [Mitochondrial Outer Membrane] => LPA(14:1(9Z)/0:0) [Endoplasmic Reticulum Membrane]
4. LPA(14:1(9Z)/0:0) + Eicosadienoyl-CoA => Coenzyme A + PA(14:1(9Z)/20:2(11Z,14Z)); enzyme: 1-acyl-sn-glycerol-3-phosphate acyltransferase alpha (AGPAT1)
5. PA(14:1(9Z)/20:2(11Z,14Z)) + Water => DG(14:1(9Z)/20:2(11Z,14Z)/0:0) + Phosphate; enzyme: Lipin 1 (LPIN1)
6. DG(14:1(9Z)/20:2(11Z,14Z)/0:0) + Erucoyl-CoA => Coenzyme A + TG(14:1(9Z)/20:2(11Z,14Z)/22:1(13Z)); enzyme: Diacylglycerol O-acyltransferase 1 (DGAT1)

Linked pathways
Glycolysis via Dihydroxyacetone phosphate